A KEGG organism pathway
Organism: Blochmannia endosymbiont of Polyrhachis (Hedomyrma) turneri 675 (Prokaryotes > Bacteria > Enterobacteria > Blochmanniella)
Genes are placed on KEGG's reference pathway by orthology. The organism may not use every step.

Reaction sequence 1 (genes listed for only part of it):
(1) UDP-N-acetyl-alpha-D-glucosamine => UDP-3-O-(3-hydroxytetradecanoyl)-N-acetylglucosamine. (3R)-3-Hydroxytetradecanoyl-[acyl-carrier protein] + UDP-N-acetyl-alpha-D-glucosamine <=> Acyl-carrier protein + UDP-3-O-(3-hydroxytetradecanoyl)-N-acetylglucosamine (R04567, EC 2.3.1.129). Catalysed by UDP-N-acetylglucosamine acyltransferase: lpxA (BTURN675_273).
(2) UDP-3-O-(3-hydroxytetradecanoyl)-N-acetylglucosamine => UDP-3-O-(3-hydroxytetradecanoyl)-D-glucosamine. UDP-3-O-(3-hydroxytetradecanoyl)-N-acetylglucosamine + H2O <=> UDP-3-O-(3-hydroxytetradecanoyl)-D-glucosamine + Acetate (R04587, EC 3.5.1.108). Catalysed by UDP-3-O-[3-hydroxymyristoyl] N-acetylglucosamine deacetylase: lpxC (BTURN675_141).
(3) UDP-3-O-(3-hydroxytetradecanoyl)-D-glucosamine => UDP-2,3-bis(3-hydroxytetradecanoyl)glucosamine. UDP-3-O-(3-hydroxytetradecanoyl)-D-glucosamine + (3R)-3-Hydroxytetradecanoyl-[acyl-carrier protein] <=> UDP-2,3-bis(3-hydroxytetradecanoyl)glucosamine + Acyl-carrier protein (R04550, EC 2.3.1.191). Catalysed by UDP-3-O-[3-hydroxymyristoyl] glucosamine N-acyltransferase: lpxD (BTURN675_275).
(4) UDP-2,3-bis(3-hydroxytetradecanoyl)glucosamine => Lipid X. UDP-2,3-bis(3-hydroxytetradecanoyl)glucosamine + H2O <=> UMP + Lipid X (R04549, EC 3.6.1.54). Catalysed by UDP-2,3-diacylglucosamine hydrolase: lpxH (BTURN675_295).
(5) UDP-2,3-bis(3-hydroxytetradecanoyl)glucosamine + Lipid X => Lipid A disaccharide. UDP-2,3-bis(3-hydroxytetradecanoyl)glucosamine + Lipid X <=> UDP + Lipid A disaccharide (R04606, EC 2.4.1.182). Catalysed by lipid-A-disaccharide synthase: lpxB (BTURN675_272).
(6) Lipid A disaccharide => 2,3,2'3'-Tetrakis(3-hydroxytetradecanoyl)-D-glucosaminyl-1,6-beta-D-glucosamine 1,4'-bisphosphate. ATP + Lipid A disaccharide <=> ADP + 2,3,2'3'-Tetrakis(3-hydroxytetradecanoyl)-D-glucosaminyl-1,6-beta-D-glucosamine 1,4'-bisphosphate (R04657, EC 2.7.1.130). Catalysed by tetraacyldisaccharide 4'-kinase: lpxK (BTURN675_369).
(7) 2,3,2'3'-Tetrakis(3-hydroxytetradecanoyl)-D-glucosaminyl-1,6-beta-D-glucosamine 1,4'-bisphosphate => 3-Deoxy-D-manno-octulosonyl-lipid IV(A). 2,3,2'3'-Tetrakis(3-hydroxytetradecanoyl)-D-glucosaminyl-1,6-beta-D-glucosamine 1,4'-bisphosphate + CMP-3-deoxy-D-manno-octulosonate <=> 3-Deoxy-D-manno-octulosonyl-lipid IV(A) + CMP (R04658, EC 2.4.99.12). Catalysed by 3-deoxy-D-manno-octulosonic-acid transferase: waaA (BTURN675_611).
(8) 3-Deoxy-D-manno-octulosonyl-lipid IV(A) => KDO2-lipid IVA. 3-Deoxy-D-manno-octulosonyl-lipid IV(A) + CMP-3-deoxy-D-manno-octulosonate <=> KDO2-lipid IVA + CMP (R05074, EC 2.4.99.13). Catalysed by 3-deoxy-D-manno-octulosonic-acid transferase: waaA.
(9) KDO2-lipid IVA => Lauroyl-KDO2-lipid IV(A). Dodecanoyl-[acyl-carrier protein] + KDO2-lipid IVA <=> Lauroyl-KDO2-lipid IV(A) + Acyl-carrier protein (R05146, EC 2.3.1.241). Catalysed by Kdo2-lipid IVA lauroyltransferase/acyltransferase: htrB (BTURN675_400).
(10) Lauroyl-KDO2-lipid IV(A) => KDO2-lipid A. Reaction R05075. No gene is listed for this step.

Further reactions:
- D-Arabinose 5-phosphate => 3-Deoxy-D-manno-octulosonate 8-phosphate. 3-Deoxy-D-manno-octulosonate 8-phosphate + Orthophosphate <=> Phosphoenolpyruvate + D-Arabinose 5-phosphate + H2O (R03254, EC 2.5.1.55). Catalysed by 2-dehydro-3-deoxyphosphooctonate aldolase (KDO 8-P synthase): kdsA (BTURN675_348).
- 3-Deoxy-D-manno-octulosonate => CMP-3-deoxy-D-manno-octulosonate. CTP + 3-Deoxy-D-manno-octulosonate <=> Diphosphate + CMP-3-deoxy-D-manno-octulosonate (R03351, EC 2.7.7.38). Catalysed by 3-deoxy-manno-octulosonate cytidylyltransferase (CMP-KDO synthetase): kdsB (BTURN675_367).
- Sedoheptulose 7-phosphate <=> D-glycero-beta-D-manno-Heptose 7-phosphate (R05645, EC 5.3.1.28). Catalysed by D-sedoheptulose 7-phosphate isomerase: gmhA (BTURN675_220).
- D-glycero-beta-D-manno-Heptose 7-phosphate => D-glycero-beta-D-manno-Heptose 1,7-bisphosphate. ATP + D-glycero-beta-D-manno-Heptose 7-phosphate <=> ADP + D-glycero-beta-D-manno-Heptose 1,7-bisphosphate (R05646, EC 2.7.1.167). Catalysed by D-beta-D-heptose 7-phosphate kinase / D-beta-D-heptose 1-phosphate adenosyltransferase: hldE (BTURN675_061).
- D-glycero-beta-D-manno-Heptose 1,7-bisphosphate => D-glycero-beta-D-manno-Heptose 1-phosphate. D-glycero-beta-D-manno-Heptose 1,7-bisphosphate + H2O <=> D-glycero-beta-D-manno-Heptose 1-phosphate + Orthophosphate (R05647, EC 3.1.3.82). Catalysed by D-glycero-D-manno-heptose 1,7-bisphosphate phosphatase: gmhB (BTURN675_267).
- D-glycero-beta-D-manno-Heptose 1-phosphate => ADP-D-glycero-beta-D-manno-heptose. ATP + D-glycero-beta-D-manno-Heptose 1-phosphate <=> Diphosphate + ADP-D-glycero-beta-D-manno-heptose (R05644, EC 2.7.7.70). Catalysed by D-beta-D-heptose 7-phosphate kinase / D-beta-D-heptose 1-phosphate adenosyltransferase: hldE.
- ADP-D-glycero-beta-D-manno-heptose <=> ADP-L-glycero-beta-D-manno-heptose (R05176, EC 5.1.3.20). Catalysed by ADP-L-glycero-D-manno-heptose 6-epimerase: hldD (BTURN675_607).
- Sedoheptulose 7-phosphate <=> D-glycero-alpha-D-manno-Heptose 7-phosphate (R09769, EC 5.3.1.28). Catalysed by D-sedoheptulose 7-phosphate isomerase: gmhA.
- D-glycero-alpha-D-manno-Heptose 1,7-bisphosphate => D-glycero-alpha-D-manno-Heptose 1-phosphate. D-glycero-alpha-D-manno-Heptose 1,7-bisphosphate + H2O <=> D-glycero-alpha-D-manno-Heptose 1-phosphate + Orthophosphate (R09771, EC 3.1.3.83). Catalysed by D-glycero-D-manno-heptose 1,7-bisphosphate phosphatase: gmhB.
- Octadecanoyl-[acyl-carrier protein] + H. pylori KDO2-lipid IVA <=> Stearoyl-KDO2-lipid IVA + Acyl-carrier protein (R12193, EC 2.3.1.-). Catalysed by Kdo2-lipid IVA lauroyltransferase/acyltransferase: htrB.
- 3-Deoxy-D-manno-octulosonyl-lipid IV(A) + CMP-3-deoxy-D-manno-octulosonate <=> Di[3-deoxy-D-manno-octulosonyl]-lipid IV(A) + CMP (R06285, EC 2.4.99.13). Catalysed by 3-deoxy-D-manno-octulosonic-acid transferase: waaA.

Other genes on the map:
- rfaC (BTURN675_609): lipopolysaccharide heptosyltransferase I [K02841; EC 2.4.99.23]
- rfaF (BTURN675_608): ADP-heptose--LPS heptosyltransferase 2 [K02843; EC 2.4.99.24]
- BTURN675_610: putative glycosyltransferase [K02844; EC 2.4.1.-]

This pathway is Lipopolysaccharide biosynthesis - Blochmannia endosymbiont of Polyrhachis (Hedomyrma) turneri 675.
KEGG pathway bed00540
Class: Metabolism > Glycan biosynthesis and metabolism

Lipopolysaccharide (LPS) is the major component of the outer membrane of Gram-negative bacteria consisting of three domains: a hydrophobic anchor called lipid A, a non-repeating core oligosaccharide (OS) and a repetitive glycan polymer called O-antigen or O-polysaccharide (O-PS). The enzymes for the biosynthesis of lipid A are well conserved among Gram-negative bacterial species. The core OS connecting lipid A with O-antigen is divided into inner and outer parts. Five core types, K-12 and R1-R4, are identified in Escherichia coli, with the common inner part composed of Kdo (ketodeoxyoctulosonic acid) and Hep (heptose) residues and the outer part made of various sugar residues. O-antigen is the most variable part used for serotyping of pathogenic Escherichia coli, where about 170 types are known. All three domains are involved in toxicity, pathogenicity, antimicrobial resistance and other activities.
